Model Exported from COBRA Toolbox (h-escoffier/MetabolicMediaLibrary): Exchange/demand reaction (part 3 of 5)
Organism: Homo sapiens
1972 reactions and 40 genes.

48. HMR_0690, EC 3.2.1.46
   Fatty-Acid-Ld-Ps-Pool -> 0.0043 Adrenic Acid + 0.2005 Arachidonate + 0.0005 Arachidic Acid + 0.0329 Docosapentaenoic Acid + 0.0931 Cervonic Acid, C22:6 N-3 + 0.0055 (4Z,7Z,10Z,13Z,16Z)-Docosa-4,7,10,13,16-Pentaenoic Acid + 0.0089 Dihomo-Gamma-Linolenate + 0.0174 Omega-3-Arachidonic Acid + 0.0005 (9E)-Octadecenoic Acid + 0.0005 Dodecanoic Acid + 0.0055 Tetradecanoic Acid + 0.0005 9E-Tetradecenoic Acid (N-C14:1) + 0.0337 Hexadecanoate (N-C16:0) + 0.0058 Hexadecenoate (N-C16:1) + 0.4731 Octadecanoate (N-C18:0) + 0.0323 Octadecenoate (N-C18:1) + 0.0177 Linoleate + 0.0005 Linoelaidic Acid (All Trans C18:2) + 0.0005 Pentadecanoic Acid + 0.0005 Margaric Acid + 0.0131 Vaccenic Acid + 0.0011 Gamma-Linolenate + 0.0035 Alpha-Linolenate + 0.0025 Stearidonic Acid C18:4, N-3 + 0.0286 Timnodonic Acid C20:5, N-3 + 0.0005 Lignocerate + 0.0005 Nervonic Acid + 0.0005 9Z,12Z,15Z,18Z-Tetracosatetraenoic Acid + 0.0005 6Z,9Z,12Z,15Z,18Z-Tetracosapentaenoic Acid + 0.0005 9Z,12Z,15Z,18Z,21Z-Tetracosapentaenoic Acid + 0.0005 6Z,9Z,12Z,15Z,18Z,21Z-Tetracosahexaenoic Acid + 0.0005 Cerotic Acid + 0.0005 Docosanoic Acid + 0.0005 11-Cis-Eicosenoate + 0.0005 13-Docosenoate + 0.0005 Tridecanoic Acid + 0.0005 7Z-Tetradecenoic Acid + 0.0005 5Z-Tetradecenoic Acid + 0.0005 7Z-Hexadecenoic Acid + 0.0005 10Z-Heptadecenoic Acid + 0.0005 9Z-Heptadecenoic Acid + 0.0005 13Z-Octadecenoic Acid + 0.0005 7Z-Octadecenoic Acid + 0.0005 Nonadecanoic Acid + 0.0005 13Z-Eicosenoic Acid + 0.0005 9Z-Eicosenoic Acid + 0.0005 8Z,11Z-Eicosadienoic Acid + 0.0005 5Z,8Z,11Z-Eicosatrienoic Acid + 0.0005 Heneicosanoic Acid + 0.0005 11Z-Docosenoic Acid + 0.0005 Tricosanoic Acid + 0.0005 17Z-Hexacosenoic Acid + 0.0005 11Z,14Z,17Z-Eicosatrienoic Acid + 0.0005 13Z,16Z,19Z-Docosatrienoic Acid + 0.0005 10Z,13Z,16Z,19Z-Docosatetraenoic Acid + 0.0005 12Z,15Z,18Z,21Z-Tetracosatetraenoic Acid + 0.0005 11Z,14Z-Eicosadienoic Acid + 0.0005 13Z,16Z-Docosadienoic Acid + 0.0005 10Z,13Z,16Z-Docosatriynoic Acid  (cytoplasm)
   Evidence: PMID 16137923

49. HMR_0691, EC 3.1.6.2
   Fatty-Acid-Ld-Pi-Pool -> 0.0031 Adrenic Acid + 0.2118 Arachidonate + 0.0005 Arachidic Acid + 0.0101 Docosapentaenoic Acid + 0.0269 Cervonic Acid, C22:6 N-3 + 0.0124 (4Z,7Z,10Z,13Z,16Z)-Docosa-4,7,10,13,16-Pentaenoic Acid + 0.0228 Dihomo-Gamma-Linolenate + 0.0179 Omega-3-Arachidonic Acid + 0.0005 (9E)-Octadecenoic Acid + 0.0005 Dodecanoic Acid + 0.0056 Tetradecanoic Acid + 0.0005 9E-Tetradecenoic Acid (N-C14:1) + 0.0678 Hexadecanoate (N-C16:0) + 0.0053 Hexadecenoate (N-C16:1) + 0.3553 Octadecanoate (N-C18:0) + 0.136 Octadecenoate (N-C18:1) + 0.0678 Linoleate + 0.0005 Linoelaidic Acid (All Trans C18:2) + 0.0005 Pentadecanoic Acid + 0.0005 Margaric Acid + 0.0266 Vaccenic Acid + 0.0012 Gamma-Linolenate + 0.0019 Alpha-Linolenate + 0.0027 Stearidonic Acid C18:4, N-3 + 0.0043 Timnodonic Acid C20:5, N-3 + 0.0005 Lignocerate + 0.0005 Nervonic Acid + 0.0005 9Z,12Z,15Z,18Z-Tetracosatetraenoic Acid + 0.0005 6Z,9Z,12Z,15Z,18Z-Tetracosapentaenoic Acid + 0.0005 9Z,12Z,15Z,18Z,21Z-Tetracosapentaenoic Acid + 0.0005 6Z,9Z,12Z,15Z,18Z,21Z-Tetracosahexaenoic Acid + 0.0005 Cerotic Acid + 0.0005 Docosanoic Acid + 0.0005 11-Cis-Eicosenoate + 0.0005 13-Docosenoate + 0.0005 Tridecanoic Acid + 0.0005 7Z-Tetradecenoic Acid + 0.0005 5Z-Tetradecenoic Acid + 0.0005 7Z-Hexadecenoic Acid + 0.0005 10Z-Heptadecenoic Acid + 0.0005 9Z-Heptadecenoic Acid + 0.0005 13Z-Octadecenoic Acid + 0.0005 7Z-Octadecenoic Acid + 0.0005 Nonadecanoic Acid + 0.0005 13Z-Eicosenoic Acid + 0.0005 9Z-Eicosenoic Acid + 0.0005 8Z,11Z-Eicosadienoic Acid + 0.0005 5Z,8Z,11Z-Eicosatrienoic Acid + 0.0005 Heneicosanoic Acid + 0.0005 11Z-Docosenoic Acid + 0.0005 Tricosanoic Acid + 0.0005 17Z-Hexacosenoic Acid + 0.0005 11Z,14Z,17Z-Eicosatrienoic Acid + 0.0005 13Z,16Z,19Z-Docosatrienoic Acid + 0.0005 10Z,13Z,16Z,19Z-Docosatetraenoic Acid + 0.0005 12Z,15Z,18Z,21Z-Tetracosatetraenoic Acid + 0.0005 11Z,14Z-Eicosadienoic Acid + 0.0005 13Z,16Z-Docosadienoic Acid + 0.0005 10Z,13Z,16Z-Docosatriynoic Acid  (cytoplasm)
   Evidence: PMID 16137923

50. HMR_1185, EC 1.14.14.1
   CoA + 4(R)-Hydroxy-Dodec-6Z-Enoate -> Oxygen + H+ + Trans-Dodec-2-Enoyl Coenzyme A  (mitochondrion)

51. HMR_1227
   CoA + 4(S)-Hydroxy-Dodec-6Z-Enoate -> Oxygen + H+ + Trans-Dodec-2-Enoyl Coenzyme A  (mitochondrion)

52. HMR_5233, EC 2.3.1.26
   HDL-Remnant (High-Density Lipoprotein) -> 20 Cholesterol + 75 Sphingomyelin + 2 Apoa1 + 160 Cholesterol Ester + 90 Phosphatidylcholine + 25 Phosphatidylethanolamine + 30 Phosphatidylserine  (lysosome)

53. Protein Degradation (r1340), EC 2.3.1.85
   133 H2O + 133 ATP + Apoa1 -> 133 Orthophosphate + 23 L-Alanine + 30 L-Glutamate + 11 Glycine + 10 L-Proline + 133 ADP + 12 L-Threonine + 17 L-Arginine + 5 L-Asparagine + 16 L-Aspartate + 19 L-Glutamine + 6 L-Histidine + 41 L-Leucine + 22 L-Lysine + 4 L-Methionine + 8 L-Phenylalanine + 16 L-Serine + 5 L-Tryptophan + 7 L-Tyrosine + 15 L-Valine  (lysosome)
   Evidence: PMID 17466261

54. HMR_5234, EC 2.3.1.26
   20 Cholesterol + 25 Phosphatidylethanolamine + 90 Phosphatidylcholine + 30 Phosphatidylserine + 2 Apoa1 + 160 Cholesterol Ester + 75 Sphingomyelin -> HDL (High-Density Lipoprotein)  (endoplasmic_reticulum)

55. HMR_5238, EC 3.1.1.13
   LDL-Remnant (Low-Density Lipoprotein) -> 680 Cholesterol + 160 Sphingomyelin + ApoB100 + 1515 Cholesterol Ester + 110 Cytidine-5'-Diphosphate-Diacylglycerol + 425 Phosphatidylcholine + 30 Phosphatidylethanolamine + 25 1-Acyl-Sn-Glycero-3-Phosphocholine  (lysosome)

56. Protein Degradation (r1342), EC 2.3.1.85
   2280 H2O + 2280 ATP + ApoB100 -> 2280 Orthophosphate + 275 L-Alanine + 298 L-Glutamate + 207 Glycine + 171 L-Proline + 285 L-Isoleucine + 2280 ADP + 300 L-Threonine + 150 L-Arginine + 247 L-Asparagine + 233 L-Aspartate + 25 L-Cysteine + 230 L-Glutamine + 115 L-Histidine + 533 L-Leucine + 357 L-Lysine + 79 L-Methionine + 224 L-Phenylalanine + 392 L-Serine + 37 L-Tryptophan + 151 L-Tyrosine + 252 L-Valine  (lysosome)
   Evidence: PMID 17466261

57. HMR_5239, EC 3.1.1.13
   680 Cholesterol + 30 Phosphatidylethanolamine + 425 Phosphatidylcholine + ApoB100 + 1515 Cholesterol Ester + 25 1-Acyl-Sn-Glycero-3-Phosphocholine + 110 Cytidine-5'-Diphosphate-Diacylglycerol + 160 Sphingomyelin -> LDL (Low-Density Lipoprotein)  (endoplasmic_reticulum)

58. HMR_5243, EC 3.1.1.13
   VLDL-Remnant (Very Low-Density Lipoprotein) -> 500 Cholesterol + 755 Sphingomyelin + ApoB100 + 7 ApoE + 1645 Cholesterol Ester + 2165 Phosphatidylcholine + 185 Phosphatidylethanolamine + 165 1-Acyl-Sn-Glycero-3-Phosphocholine + 1-Phosphatidyl-1D-Myo-Inositol  (lysosome)

59. Protein Degradation (r1347)
   158 H2O + 158 ATP + ApoE -> 158 Orthophosphate + 39 L-Alanine + 40 L-Glutamate + 18 Glycine + 8 L-Proline + 2 L-Isoleucine + 158 ADP + 12 L-Threonine + 34 L-Arginine + L-Asparagine + 11 L-Aspartate + 2 L-Cysteine + 32 L-Glutamine + 2 L-Histidine + 41 L-Leucine + 13 L-Lysine + 8 L-Methionine + 4 L-Phenylalanine + 14 L-Serine + 8 L-Tryptophan + 4 L-Tyrosine + 24 L-Valine  (lysosome)
   Evidence: PMID 17466261

60. HMR_5244, EC 3.1.1.13
   500 Cholesterol + 185 Phosphatidylethanolamine + 2165 Phosphatidylcholine + 1-Phosphatidyl-1D-Myo-Inositol + ApoB100 + 7 ApoE + 1645 Cholesterol Ester + 165 1-Acyl-Sn-Glycero-3-Phosphocholine + 10385 Triacylglycerol-Ld-Pool + 755 Sphingomyelin -> VLDL (Very Low-Density Lipoprotein)  (endoplasmic_reticulum)

61. HMR_5247, EC 3.1.1.13
   Chylomicron-Remnant [lysosome] -> 2 Cholesterol [lysosome] + Sphingomyelin [cytoplasm] + ApoE [lysosome] + 3 Cholesterol Ester [lysosome] + Phosphatidylcholine [lysosome] + Phosphatidylethanolamine [lysosome] + Phosphatidylserine [lysosome] + 1-Acyl-Sn-Glycero-3-Phosphocholine [lysosome] + 1-Phosphatidyl-1D-Myo-Inositol [lysosome] + 90 Triacylglycerol-Ld-Pool [lysosome] + ApoB48 [lysosome]

62. HMR_5257, EC 3.1.1.13
   Fatty-Acid-Ld-Pc-Pool -> 0.0709 Arachidonate + 0.2781 Hexadecanoate (N-C16:0) + 0.0026 Stearidonic Acid C18:4, N-3 + 0.2479 Linoleate + 0.0105 Hexadecenoate (N-C16:1) + 0.1143 Octadecenoate (N-C18:1) + 0.0047 Alpha-Linolenate + 0.0036 Gamma-Linolenate + 0.0228 Dihomo-Gamma-Linolenate + 0.0109 Timnodonic Acid C20:5, N-3 + 0.0005 6Z,9Z,12Z,15Z,18Z,21Z-Tetracosahexaenoic Acid + 0.0005 6Z,9Z,12Z,15Z,18Z-Tetracosapentaenoic Acid + 0.0005 Docosanoic Acid + 0.0005 Dodecanoic Acid + 0.0005 Tridecanoic Acid + 0.0054 Tetradecanoic Acid + 0.0005 5Z-Tetradecenoic Acid + 0.0005 9E-Tetradecenoic Acid (N-C14:1) + 0.0005 7Z-Tetradecenoic Acid + 0.0005 Pentadecanoic Acid + 0.0005 7Z-Hexadecenoic Acid + 0.0005 Margaric Acid + 0.0005 10Z-Heptadecenoic Acid + 0.0005 9Z-Heptadecenoic Acid + 0.0005 (9E)-Octadecenoic Acid + 0.0005 13Z-Octadecenoic Acid + 0.0271 Vaccenic Acid + 0.0005 Linoelaidic Acid (All Trans C18:2) + 0.0005 Nonadecanoic Acid + 0.0005 Arachidic Acid + 0.0005 11-Cis-Eicosenoate + 0.0005 13Z-Eicosenoic Acid + 0.0005 9Z-Eicosenoic Acid + 0.0005 8Z,11Z-Eicosadienoic Acid + 0.0005 5Z,8Z,11Z-Eicosatrienoic Acid + 0.0005 Heneicosanoic Acid + 0.0005 13-Docosenoate + 0.0005 11Z-Docosenoic Acid + 0.0005 Tricosanoic Acid + 0.0005 Lignocerate + 0.0005 Nervonic Acid + 0.0005 Cerotic Acid + 0.0005 17Z-Hexacosenoic Acid + 0.0178 Omega-3-Arachidonic Acid + 0.0056 Docosapentaenoic Acid + 0.0005 9Z,12Z,15Z,18Z,21Z-Tetracosapentaenoic Acid + 0.0252 Cervonic Acid, C22:6 N-3 + 0.0005 11Z,14Z,17Z-Eicosatrienoic Acid + 0.0005 13Z,16Z,19Z-Docosatrienoic Acid + 0.0011 Adrenic Acid + 0.0005 9Z,12Z,15Z,18Z-Tetracosatetraenoic Acid + 0.0039 (4Z,7Z,10Z,13Z,16Z)-Docosa-4,7,10,13,16-Pentaenoic Acid + 0.0005 11Z,14Z-Eicosadienoic Acid + 0.0005 13Z,16Z-Docosadienoic Acid + 0.0005 7Z-Octadecenoic Acid + 0.0005 10Z,13Z,16Z,19Z-Docosatetraenoic Acid + 0.0005 12Z,15Z,18Z,21Z-Tetracosatetraenoic Acid + 0.0005 10Z,13Z,16Z-Docosatriynoic Acid + 0.1271 Octadecanoate (N-C18:0)  (endoplasmic_reticulum)
   Evidence: PMID 16137923

63. HMR_9022
   Tag-Extraction -> 0.5 Triglyceride + 0.5 Tags-Chylomicron-Pool  (extracellular)

64. HMR_9725
   NADP+ [cytoplasm] + NADPH [nucleus] <-> NADPH [cytoplasm] + NADP+ [nucleus]

65. Vitamina (from HMR) (vitaminA), EC 2.4.1.83
   11-Cis-Retinol [cytoplasm] + 9-Cis-Retinol [cytoplasm] + 4-Oh-13-Cis-Retinal [cytoplasm] + 4-Oh-13-Cis-Retinal [endoplasmic_reticulum] + 4-Oh-Retinal [cytoplasm] + 4-Oh-Retinal [endoplasmic_reticulum] + 4-Hydroxyvitamin A1 [cytoplasm] + 4-Hydroxyvitamin A1 [endoplasmic_reticulum] + 18-Hydroxy-All-Trans-Retinoate [cytoplasm] + 18-Hydroxy-All-Trans-Retinoate [endoplasmic_reticulum] + N-Retinylidene-N-Retinylethanolamine [cytoplasm] + 4-Oxo-9-Cis-Retinoyl-Beta-Glucuronide [cytoplasm] + 4-Oxo-9-Cis-Retinoyl-Beta-Glucuronide [endoplasmic_reticulum] + 5,8-Epoxy-13-Cis-Retinoate [cytoplasm] + 4-Oxoretinol [cytoplasm] + 4-Oxo-9-Cis-Retinal [cytoplasm] + 4-Oxo-9-Cis-Retinal [endoplasmic_reticulum] + 4-Oxo-13-Cis-Retinoate [endoplasmic_reticulum] + 4-Oxo-All-Trans-Retinoate [cytoplasm] + 4-Oxo-All-Trans-Retinoate [endoplasmic_reticulum] -> Vitamin A Derivatives [cytoplasm]

66. Cofactors_Vitamins (cofactors_vitamins), EC 2.4.1.131
   NADPH [cytoplasm] + NADH [cytoplasm] + CoA [cytoplasm] + Riboflavin [cytoplasm] + L-Carnitine [cytoplasm] + Biotin [cytoplasm] + Adenosylcobalamin [mitochondrion] + Ubiquinol-10 [mitochondrion] + FADH2 [cytoplasm] + 5,6,7,8-Tetrahydrobiopterin [cytoplasm] + 5,6,7,8-Tetrahydrofolate [cytoplasm] + Cytochrome-C [mitochondrion] + Protein N6-(Lipoyl)Lysine [cytoplasm] + 0.1 Vitamin A Derivatives [cytoplasm] + 0.1 Vitamin D Derivatives [cytoplasm] + 0.1 Vitamin E Derivatives [cytoplasm] -> Cofactors And Vitamins [cytoplasm]

67. Vitamind (from HMR) (vitaminD)
   25-Hydroxyvitamin D3-26,23-Lactone [cytoplasm] + 25-Hydroxyvitamin D3-26,23-Lactone [mitochondrion] + 24-Oxo-1Alpha,23,25-Trihydroxyvitamin D3 [cytoplasm] + 24-Oxo-1Alpha,23,25-Trihydroxyvitamin D3 [mitochondrion] -> Vitamin D Derivatives [cytoplasm]

68. Vitamine (from HMR) (vitaminE), EC 2.4.1.258
   3'-Carboxy-Alpha-Chromanol + Gama-Cehc-Glucuronide -> Vitamin E Derivatives  (cytoplasm)

69. Xenobiotics (from HMR) (xenobiotics), EC 2.4.1.259
   4,5-Dihydro-4-Hydroxy-5-S-Glutathionyl-Benzo[A]Pyrene + 7,8-Dihydro-7-Hydroxy-8-S-Glutathionyl-Benzo[A]Pyrene + Benzo[A]Pyrene-7,8-Dihydrodiol-9,10-Oxide + 9-Hydroxybenzo[A]Pyrene-4,5-Oxide + (1R)-Hydroxy-(2R)-Glutathionyl-1,2-Dihydronaphthalene + 1,2-Naphthoquinone + 1,2-Dihydroxy-3,4-Epoxy-1,2,3,4-Tetrahydronaphthalene + 1,4-Naphthoquinone + (1S)-Hydroxy-(2S)-Glutathionyl-1,2-Dihydronaphthalene + Aflatoxin Q1 + Aflatoxin-M1-8,9-Epoxide + Aflatoxin B1-Endo-8,9-Epoxide + Aflatoxin B1Exo-8,9-Epoxide-Gsh + 6-[2,3-Dihydroxy-1-(Hydroxymethyl)Propyl]-1,2-Dihydro-7-Hydroxy-9-Methoxy-Cyclopenta[C][1]Benzopyran-3,4-Dione + S-(1,2-Dichlorovinyl)Glutathione + Hydrochloric Acid + Dichloroacetate + Trichloroethanol Glucuronide + 3,4-Dihydro-3-Hydroxy-4-S-Glutathionyl Bromobenzene + 4-Bromo-3,5-Cyclohexadiene-1,2-Dione + 2-Bromophenol + 2,3-Dihydro-2-S-Glutathionyl-3-Hydroxy Bromobenzene + (1Aalpha,2Beta,3Alpha,11Calpha)-1A,2,3,11C-Tetrahydro-6,11-Dimethylbenzo[6,7]Phenanthro[3,4-B]Oxirene-2,3-Diol + 7-Hydroxymethyl-12-Methylbenz[A]Anthracene Sulfate + Trans-5,6-Dihydro-5,6-Dihydroxy-7,12-Dimethylbenz[A]Anthracene + 4-(Methylnitrosamino)-1-(1-Oxido-3-Pyridinyl)-1-Butanone + 4-(Methylnitrosamino)-1-(3-Pyridyl)-1-Butanol Glucuronide + Nnal-N-Glucuronide + 4-(Methylnitrosamino)-1-(3-Pyridyl-N-Oxide)-1-Butanol + Nitrogen + 3-Succinoylpyridine + N-Nitrosomethanamine + Gamma-Hydroxy-3-Pyridinebutanoate + 1-Nitro-5-Hydroxy-6-Glutathionyl-5,6-Dihydronaphthalene + 1-Nitro-5-Glutathionyl-6-Hydroxy-5,6-Dihydronaphthalene + 1-Nitro-5,6-Dihydroxy-Dihydronaphthalene + 1-Nitro-7-Hydroxy-8-Glutathionyl-7,8-Dihydronaphthalene + 1-Nitro-7-Glutathionyl-8-Hydroxy-7,8-Dihydronaphthalene + 1-Naphthylamine + S-(2,2-Dichloro-1-Hydroxy)Ethyl Glutathione + 2,2-Dichloro-1,1-Ethanediol + 2 Hydrobromic Acid + S-(2-Hydroxyethyl)Glutathione ->  (cytoplasm)

70. Arachidonates (arachidonates), EC 2.4.1.260
   12R-Hydroperoxyeicosatetraenoate [cytoplasm] + 15-Dehydro-Prostaglandin E1 [cytoplasm] + 12 Hydroxy Arachidonic Acid [endoplasmic_reticulum] + W-Hydroxyl Arachidonic Acid [endoplasmic_reticulum] + 18 Hydroxy Arachidonic Acid [endoplasmic_reticulum] + Prostaglandin E2 [endoplasmic_reticulum] + 13-Cis-Retinoyl Glucuronide [endoplasmic_reticulum] + W-Hydroxyl Arachidonic Acid [cytoplasm] + Malonic Dialdehyde [cytoplasm] + (12S)-12-hydroxyheptadeca-5,8,10-trienoic acid (12S-HHT) [cytoplasm] + 12-Oxo-C-Ltb3 [endoplasmic_reticulum] + 10,11-Dihydro-12R-Hydroxy-Leukotriene C4 [cytoplasm] + 10,11-Dihydro-12R-Hydroxy-Leukotriene C4 [mitochondrion] + 10,11-Dihydro-12R-Hydroxy-Leukotriene C4 [peroxisome] + 15-Epi-Lipoxin A4 [cytoplasm] + 15-Epi-Lipoxin A4 [endoplasmic_reticulum] + 15-Epi-Lipoxin A4 [peroxisome] + 15-Epi-Lipoxin B4 [cytoplasm] + 15-Epi-Lipoxin B4 [endoplasmic_reticulum] + 15-Epi-Lipoxin B4 [peroxisome] + 12-Hydroperoxyeicosatetraenoate Glyceryl Ester [cytoplasm] + Prostaglandin Pge2 1-Glyceryl Ester [cytoplasm] + Prostaglandin Pge2 3-Glyceryl Ester [cytoplasm] + Prostaglandin Pgb2 Glyceryl Ester [cytoplasm] + Prostaglandin J2 [endoplasmic_reticulum] + N-Acetyl-Leukotriene E4 [cytoplasm] + N-Acetyl-Leukotriene E4 [nucleus] + 11Beta-Hydroxyandrost-4-Ene-3,17-Dione [cytoplasm] + 11Beta-Hydroxyandrost-4-Ene-3,17-Dione [mitochondrion] + 11Beta-Hydroxyandrost-4-Ene-3,17-Dione [endoplasmic_reticulum] + 6-Oxo-Prostaglandin F1Alpha [endoplasmic_reticulum] + 20-Trihydroxy-Leukotriene-B4 [cytoplasm] + 12,20-Dioxo-Leukotriene B4 [cytoplasm] + Lipoxin B4 [endoplasmic_reticulum] + Lipoxin B4 [peroxisome] + Lipoxin A4 [endoplasmic_reticulum] + Lipoxin A4 [peroxisome] + 12-Hydroxy-13-O-D-Glucuronoside-Octadec-9Z-Enoate [cytoplasm] + 12-Hydroxy-13-O-D-Glucuronoside-Octadec-9Z-Enoate [endoplasmic_reticulum] + 12-O-D-Glucuronoside-13-Hydroxyoctadec-9Z-Enoate [cytoplasm] + 12-O-D-Glucuronoside-13-Hydroxyoctadec-9Z-Enoate [endoplasmic_reticulum] + 10-Hydroxy-Octadec-12Z-Enoate-9-Beta-D-Glucuronide [cytoplasm] + 10-Hydroxy-Octadec-12Z-Enoate-9-Beta-D-Glucuronide [endoplasmic_reticulum] + 5,6-Epoxy-8,11,14-eicosatrienoic Acid [endoplasmic_reticulum] + 8,9-Epoxyeicosatrienoic Acid [endoplasmic_reticulum] + 14,15-Epoxy-5,8,11-Eicosatrienoic Acid [endoplasmic_reticulum] + 6-Trans-Leukotriene B4 (5S,12R-Dihydroxy-6E,8E,10E,14Z-Eicosatetraenoic Acid) [cytoplasm] + 6E-12-Epi-Leukotriene B4 (5S,12S-Dihydroxy-6E,8E,10E,14Z-Eicosatetraenoic Acid) [mitochondrion] + 6E-12-Epi-Leukotriene B4 (5S,12S-Dihydroxy-6E,8E,10E,14Z-Eicosatetraenoic Acid) [peroxisome] + 6,7-Dihydro-Leukotriene B4 [cytoplasm] + 6,7-Dihydro-Leukotriene B4 [endoplasmic_reticulum] + 5-Oxo-12(R)-Hydroxy-Eicosa-8E,10E,14Z-Trienoyl Coenzyme A [cytoplasm] + 5-Oxo-12(R)-Hydroxy-Eicosa-8E,10E,14Z-Trienoyl Coenzyme A [endoplasmic_reticulum] + 5-Oxo-12(S)-Hydroxy-Eicosa-8E,10E,14Z-Trienoyl Coenzyme A [cytoplasm] + 5-Oxo-12(S)-Hydroxy-Eicosa-8E,10E,14Z-Trienoyl Coenzyme A [endoplasmic_reticulum] + 11-Hydroperoxyoctadeca-9,12-Dienoic Acid [cytoplasm] + 15-Deoxy-Pgd2 [cytoplasm] + 3(S),10(R)-Oh-Octadeca-6-Trans-4,12-Cis-Trienoate [mitochondrion] + 3(S),10(R)-Oh-Octadeca-6-Trans-4,12-Cis-Trienoate [peroxisome] + 11,15-Cyclo-8,12,14-Trihydroxy-(5Z,9E)-Eicosadienoic Acid [cytoplasm] + 20-Hydroxy-5S-Hydroxyeicosatetraenoic Acid [cytoplasm] + 5,15-Dihydroxyeicosatetraenoic Acid [cytoplasm] + 5-Hydroperoxy-Epa [nucleus] + 15(S)-(15R)-15-Hydroxyeicosa-5Z,8Z,11Z,13E,17Z-Pentaenoate [cytoplasm] + 5,12-Dihydroxy-6E-Ltb5 [cytoplasm] + Leukotriene D5 [cytoplasm] + Prostaglandin-E3 [nucleus] + 5(S),6(S)-Epoxy-15(R)-HEPE [nucleus] + 5,12,18R-TriHEPE [cytoplasm] + 15-Epi-Lipoxin B5 [cytoplasm] + 15-Epi-Lipoxin B5 [endoplasmic_reticulum] + 15-Epi-Lipoxin B5 [peroxisome] + 15-Epi-Lipoxin A5 [cytoplasm] + 15-Epi-Lipoxin A5 [endoplasmic_reticulum] + 15-Epi-Lipoxin A5 [peroxisome] + (+-)-5-Hydroxy-6E,8Z,11Z,14Z,17Z-Eicosapentaenoic Acid [peroxisome] + 18R-Hydroxy-5Z,8Z,11Z,14Z,16E-Eicosapentaenoic Acid [cytoplasm] + 20-Hydroxy-Leukotriene B5 [cytoplasm] + 20-Hydroxy-Leukotriene B5 [endoplasmic_reticulum] + 5,12,20-Trihete [cytoplasm] + 20-Oh-Hepoxilin A3 [cytoplasm] + 20-Oh-Hepoxilin A3 [endoplasmic_reticulum] + (5Z,9E,12S,14Z)-8,11,12-Trihydroxyicosa-5,9,14-Trienoic Acid (Trioxilin A3) [cytoplasm] + (5Z,9E,12S,14Z)-8,11,12-Trihydroxyicosa-5,9,14-Trienoic Acid (Trioxilin A3) [endoplasmic_reticulum] + (5Z,9E,12S,14Z)-8,11,12-Trihydroxyicosa-5,9,14-Trienoic Acid (Trioxilin A3) [peroxisome] + Hepoxilin A3-C [cytoplasm] + Hepoxilin A3-C [peroxisome] + 5,8,10,14-Eicosatetraenoicacid (12,20-Dihete) [cytoplasm] + 5,8,10,14-Eicosatetraenoicacid (12,20-Dihete) [endoplasmic_reticulum] + S-(Prostaglandin J2)-Glutathione [cytoplasm] + S-(11-Oh-9-Deoxy-Delta9,12-Prostaglandin D2)-Glutathione [cytoplasm] + S-(11-Hydroxy-9-Deoxy-Delta12-Prostaglandin D2)-Glutathione [cytoplasm] + S-(Prostaglandin A2)-Glutathione [cytoplasm] + S-(Prostaglandin A1)-Glutathione [cytoplasm] + Omega-Carboxy-Trinor-Leukotriene B4 [mitochondrion] + Omega-Carboxy-Trinor-Leukotriene B4 [peroxisome] + 15-Hydroxy-(8Z,11Z,13E)-Eicosatrienoate [cytoplasm] + 16,18-Oxo-18 Coenzyme A-Dinor-Lte4 [peroxisome] + 18-Carboxy-Dinor-Lte4 [peroxisome] + 13E-Tetranor-16-Carboxy-Lte4 [peroxisome] + 12-Oxo-10,11-Dihydro-20-Cooh-Ltb4 [cytoplasm] + 11-Dehydrothromboxane B2 [cytoplasm] + 7-HETE [cytoplasm] + 8-Hydroxy-5Z,9E,11Z,14Z-Eicosatetraenoic Acid [cytoplasm] + 9-Hydroxy-5Z,7E,11Z,14Z-Eicosatetraenoic Acid [cytoplasm] + 11-HETE [cytoplasm] + 13-Hydroxy-5Z,8Z,11Z,14Z-Eicosatetraenoate [cytoplasm] + 16R-Hydroxy-5Z,8Z,11Z,14Z-Eicosatetraenoic Acid [cytoplasm] + 17-Hydroxy-5Z,8Z,11Z,14Z-Eicosatetraenoic Acid [cytoplasm] + 18-Hydroxy-5Z,8Z,11Z,14Z-Eicosatetraenoic Acid [cytoplasm] + 19S-Hydroxy-5Z,8Z,11Z,14Z-Eicosatetraenoic Acid [cytoplasm] + 5,6-Dihydroxy-8Z,11Z,14Z-Eicosatrienoic Acid [cytoplasm] + 8,9-Dihydroxy-5Z,11Z,14Z-Eicosatrienoic Acid [cytoplasm] + 11,12-Dihydroxy-5Z,8Z,14Z-Eicosatrienoic Acid [cytoplasm] + 14,15-Dihydroxy-5Z,8Z,11Z-Eicosatrienoic Acid [cytoplasm] + 11,12,15-Trihydroxyeicosatrienoic Acid [cytoplasm] + 11,14,15-Trihydroxy-5Z,8Z,12E-Eicosatrienoic Acid [cytoplasm] + Lipoxin A4 [nucleus] + 12-Oxo-5Z,8Z,10E,14Z-Eicosatetraenoic Acid [cytoplasm] + 10,11S,12R-Trihydroxy-5Z,8Z,14Z-Eicosatrienoic Acid [cytoplasm] + 8S-Hydroxy-5Z,9E,11Z,14Z-Eicosatetraenoic Acid [cytoplasm] + (5Z,8Z,12E,14Z)-(11R)-Hydroperoxyeicosa-5,8,12,14-Tetraenoic Acid (11(R)-HPETE) [cytoplasm] + 5,6-Epoxy-(8Z)-Tetradecenoic Acid [cytoplasm] + 8,9-Epoxy-(5Z)-Tetradecenoic Acid [cytoplasm] + 11,12-Dihydroxy-5(E),7(E),9(E),14(Z)-Eicosatetraenoate [cytoplasm] + 12R-Hydroxy-5Z,8Z,12Z-Eicosatrienoic Acid [cytoplasm] + 11-Trans-Leukotriene E4 [cytoplasm] + 5S,12S-Dihydroxy-6Z,8E,10E,14Z-Eicosatetraenoic Acid [cytoplasm] + 13,14-Dihydro-Lipoxin A4 [cytoplasm] + 12-Oxo-10,11-Dihydro-20-Cooh-Ltb4 [endoplasmic_reticulum] + 6-Trans-Leukotriene B4 (5S,12R-Dihydroxy-6E,8E,10E,14Z-Eicosatetraenoic Acid) [peroxisome] + 6,7-Dihydro-Leukotriene B4 [mitochondrion] + 6,7-Dihydro-Leukotriene B4 [peroxisome] + 6E-12-Epi-Leukotriene B4 (5S,12S-Dihydroxy-6E,8E,10E,14Z-Eicosatetraenoic Acid) [cytoplasm] + 6,7-Dihydro-12-Epi-Leukotriene B4 [cytoplasm] + 6,7-Dihydro-12-Epi-Leukotriene B4 [mitochondrion] + 6,7-Dihydro-12-Epi-Leukotriene B4 [peroxisome] + 18-Carboxy Dinor Leukotriene B4 [mitochondrion] + 6-Keto-Prostaglandin E1 [cytoplasm] + 9S,11R-Dihydroxy-15-Oxo-5Z,13E-Prostadienoic Acid [cytoplasm] + 11,15-Dioxo-9S-Hydroxy-5Z-Prostenoic Acid [cytoplasm] + 9S-Hydroxy-11-Oxo-5Z,12E,14E-Prostatrienoic Acid [cytoplasm] + 15-Oxo-Prostaglandin E2-Glyceryl Ester [cytoplasm] + 11-Oxo-5Z,9,12E,14E-Prostatetraenoic Acid [cytoplasm] + Prostaglandin H1 [endoplasmic_reticulum] + (9Z,11E)-(13S)-13-Hydroxyoctadeca-9,11-Dienoic Acid [cytoplasm] + 6-Trans-Leukotriene B4 (5S,12R-Dihydroxy-6E,8E,10E,14Z-Eicosatetraenoic Acid) [mitochondrion] ->

71. Steroids (from HMR) (steroids), EC 2.4.1.261
   Quinoline-4,8-Diol [cytoplasm] + 4,6-Dihydroxyquinoline [cytoplasm] + W Hydroxy Testosterone [endoplasmic_reticulum] + 3-Monoiodo-L-Thyronine [endoplasmic_reticulum] + 2-Hydroxy-3-Methoxy-17Beta-Estradiol [cytoplasm] + 4-Methoxy-17Beta-Estradiol [cytoplasm] + 4-Methoxyestrone [cytoplasm] + 2-Methoxyestrone [cytoplasm] + 2-Methoxyestrone [endoplasmic_reticulum] + 2-Hydroxy-3-Methoxyestrone [cytoplasm] + 2-Hydroxy-17Beta-Estradiol-4-S-Glutathione [cytoplasm] + 2-Hydroxy-17Beta-Estradiol-4-S-Glutathione [mitochondrion] + 2-Hydroxy-17Beta-Estradiol-4-S-Glutathione [endoplasmic_reticulum] + 2-Hydroxy-17Beta-Estradiol-4-S-Glutathione [peroxisome] + 2-Hydroxyestrone-1-S-Glutathione [cytoplasm] + 2-Hydroxyestrone-1-S-Glutathione [mitochondrion] + 2-Hydroxyestrone-1-S-Glutathione [endoplasmic_reticulum] + 2-Hydroxyestrone-1-S-Glutathione [peroxisome] + 4-Hydroxy-17Beta-Estradiol-2-S-Glutathione [cytoplasm] + 4-Hydroxy-17Beta-Estradiol-2-S-Glutathione [mitochondrion] + 4-Hydroxy-17Beta-Estradiol-2-S-Glutathione [endoplasmic_reticulum] + 4-Hydroxy-17Beta-Estradiol-2-S-Glutathione [peroxisome] + 4-Hydroxyestrone-2-S-Glutathione [cytoplasm] + 4-Hydroxyestrone-2-S-Glutathione [mitochondrion] + 4-Hydroxyestrone-2-S-Glutathione [endoplasmic_reticulum] + 4-Hydroxyestrone-2-S-Glutathione [peroxisome] + 3-O-Methyldopa [cytoplasm] + 4,6,7-Trihydroxy-1,2,3,4-Tetrahydroisoquinoline [cytoplasm] + 21-Hydroxyallopregnanolone [cytoplasm] + 27Alpha-Hydroxy-7-Dehydrocholesterol [cytoplasm] + 16Alpha-Hydroxyestrone [cytoplasm] + 16Alpha-Hydroxyestrone [endoplasmic_reticulum] + 2-Hydroxy-17Beta-Estradiol-1-S-Glutathione [cytoplasm] + 2-Hydroxy-17Beta-Estradiol-1-S-Glutathione [mitochondrion] + 2-Hydroxy-17Beta-Estradiol-1-S-Glutathione [endoplasmic_reticulum] + 2-Hydroxy-17Beta-Estradiol-1-S-Glutathione [peroxisome] + 2-Hydroxyestrone-4-S-Glutathione [cytoplasm] + 2-Hydroxyestrone-4-S-Glutathione [mitochondrion] + 2-Hydroxyestrone-4-S-Glutathione [endoplasmic_reticulum] + 2-Hydroxyestrone-4-S-Glutathione [peroxisome] + 2-Methoxyestradiol-17Beta [cytoplasm] + 4-(2-Amino-3-Hydroxyphenyl)-4-Oxobutanoic Acid O-Glucoside [cytoplasm] + 3Alpha,7Alpha,12Alpha,25-Tetrahydroxy-5Beta-Cholestane-24-One [endoplasmic_reticulum] + 2-Hydroxyestradiol [endoplasmic_reticulum] + 4-Hydroxy-2-Nonenal [cytoplasm] + 3Alpha-Hydroxy-5Alpha-Pregnan-20-One [cytoplasm] + Estrone-2,3-Semiquinone [endoplasmic_reticulum] + Estrone-3,4-Semiquinone [endoplasmic_reticulum] + 2-Hydroxyestradiol [lysosome] + 4-(Methylnitrosamino)-1-(1-Oxido-3-Pyridinyl)-1-Butanone [cytoplasm] + Methaneselenol [cytoplasm] ->

72. Others (from HMR) (others), EC 2.4.1.117
   3,4-Dihydroxymandelate [cytoplasm] + 5-Methoxyindoleacetate [cytoplasm] + 5-Guanidino-2-Oxopentanoic Acid [peroxisome] + 5-Amino-2-Oxopentanoic Acid [peroxisome] + Imidazol-4-Ylacetate [mitochondrion] + 1D-Myo-Inositol 3,4,5,6-Tetrakisphosphate [cytoplasm] + 4-Acetamidobutanoate [cytoplasm] + Peptide Sans Lysine [endoplasmic_reticulum] + 6-Pyruvoyl-5,6,7,8-Tetrahydropterin [nucleus] + Selenohomocysteine [cytoplasm] + Dtdp-L-Rhamnose [cytoplasm] + Uridine-5'-Diphosphate-Alpha-D-Xylose [Golgi] + Mito-ACP [mitochondrion] + Spermidine Dialdehyde [cytoplasm] + Spermidine Dialdehyde [extracellular] + Spermidine Dialdehyde [peroxisome] + Spermine Dialdehyde [cytoplasm] + Spermine Dialdehyde [peroxisome] + 3,5,3,5-Tetraiodo-L-Thyronine-Beta-D-Glucuronoside [cytoplasm] + 3,5,3,5-Tetraiodo-L-Thyronine-Beta-D-Glucuronoside [endoplasmic_reticulum] + 3,3,5-Triiodo-L-Thyronine-Beta-D-Glucuronoside [cytoplasm] + 3,3,5-Triiodo-L-Thyronine-Beta-D-Glucuronoside [endoplasmic_reticulum] + Acetamidopropanal [cytoplasm] + Acetamidopropanal [peroxisome] + 7Alpha-Hydroxy-3-Oxo-4-Cholestenoic Acid Anion [mitochondrion] + Taurodeoxycholic Acid [cytoplasm] + Taurodeoxycholic Acid [peroxisome] + 1,2-Dehydrosalsolinol [cytoplasm] + 3,5-Dihydroxy-3,4-Dihydro-1,4-Benzothiazine [cytoplasm] + Methyl Indole-3-Acetate [cytoplasm] + N-Acetyl-5-Methoxykynuramine [cytoplasm] + Nitryl Chloride [cytoplasm] + 5-S-Glutathionyl-Aminochrome Reduced [cytoplasm] + Peroxynitrite [cytoplasm] + 5,6-Indolequinone-2-Carboxylate [cytoplasm] + N,N-Dimethylindoliumolate [cytoplasm] + Azelaic Acid [cytoplasm] + 5,9,11-Trihydroxyprosta-6E,14Z-Dien-1-Oate [cytoplasm] + 5,9-Cyclo-6,8,12-Trihydroxy-(10E,14Z)-Eicosadienoic Acid [cytoplasm] + 9,11,15-Trihydroxyprosta-5Z,13E-Dien-1-Oate [cytoplasm] + S-[2-Carboxy-1-(1H-Imidazol-4-Yl)Ethyl]-3-Thiolactate [cytoplasm] + Selenomethionine Se-Oxide [cytoplasm] + Imidazol-4-Ylacetate [cytoplasm] + Adenosine 3,5-Bismonophosphate [lysosome] + Phytosphingosine [cytoplasm] + Gq1C [cytoplasm] + 7Alpha,25-Dihydroxycholest-4-En-3-One [endoplasmic_reticulum] + 3-(Methylthio)Propionic Acid [cytoplasm] + (S)-Ureidoglycolate [cytoplasm] + 2-Acyl-Sn-Glycero-3-Phosphocholine [cytoplasm] + 1,2-D-Glucosyl-5-D-(Galactosyloxy)-L-Lysine-Procollagen [cytoplasm] + Adenylated Molybdopterin [cytoplasm] + Farnesal [cytoplasm] + 1-Alkenyl-2-Acylglycerol [cytoplasm] + 1-Pyrroline-2-Carboxylate [cytoplasm] ->

73. Albumin Protein Assembly (r1092)
   2436 H2O + 2436 ATP + 62 L-Glutamate + 36 L-Aspartate + 63 L-Alanine + 17 L-Asparagine + 35 L-Cysteine + 20 L-Glutamine + 13 Glycine + 28 L-Serine + 29 L-Threonine + 60 L-Lysine + 27 L-Arginine + 7 L-Methionine + 16 L-Histidine + 19 L-Tyrosine + 9 L-Isoleucine + 64 L-Leucine + 2 L-Tryptophan + 35 L-Phenylalanine + 24 L-Proline + 43 L-Valine -> 1827 ADP + 1827 Orthophosphate + 609 AMP + 609 Diphosphate + Albumin  (cytoplasm)
   Genes: ALB
   Evidence: PMID 10049700, 10574970, 11389679, 11557028, 11564694, 12824232, 12930836, 14574404, 16288981, 911815

74. Protein Degradation (r1333)
   304 H2O + 304 ATP + Albumin -> 304 ADP + 304 Orthophosphate + 62 L-Glutamate + 36 L-Aspartate + 63 L-Alanine + 17 L-Asparagine + 35 L-Cysteine + 20 L-Glutamine + 13 Glycine + 28 L-Serine + 29 L-Threonine + 60 L-Lysine + 27 L-Arginine + 7 L-Methionine + 16 L-Histidine + 19 L-Tyrosine + 9 L-Isoleucine + 64 L-Leucine + 2 L-Tryptophan + 35 L-Phenylalanine + 24 L-Proline + 43 L-Valine  (cytoplasm)
   Evidence: PMID 17466261

75. Serpin Peptidase Inhibitor, Clade A (Alpha-1 Antiproteinase, Antitrypsin), Member 3 Protein Assembly (r1093)
   1692 H2O + 1692 ATP + 29 L-Glutamate + 25 L-Aspartate + 34 L-Alanine + 19 L-Asparagine + 3 L-Cysteine + 17 L-Glutamine + 16 Glycine + 30 L-Serine + 29 L-Threonine + 26 L-Lysine + 16 L-Arginine + 14 L-Methionine + 9 L-Histidine + 9 L-Tyrosine + 20 L-Isoleucine + 59 L-Leucine + 3 L-Tryptophan + 25 L-Phenylalanine + 16 L-Proline + 24 L-Valine -> 1269 ADP + 1269 Orthophosphate + 423 AMP + 423 Diphosphate + Antichymotrypsin  (cytoplasm)
   Genes: SERPINA3
   Evidence: PMID 10049700, 10574970, 11389679, 11557028, 11564694, 12824232, 12930836, 14574404, 16288981, 911815

76. Protein Degradation (r1335)
   211 H2O + 211 ATP + Antichymotrypsin -> 211 ADP + 211 Orthophosphate + 29 L-Glutamate + 25 L-Aspartate + 34 L-Alanine + 19 L-Asparagine + 3 L-Cysteine + 17 L-Glutamine + 16 Glycine + 30 L-Serine + 29 L-Threonine + 26 L-Lysine + 16 L-Arginine + 14 L-Methionine + 9 L-Histidine + 9 L-Tyrosine + 20 L-Isoleucine + 59 L-Leucine + 3 L-Tryptophan + 25 L-Phenylalanine + 16 L-Proline + 24 L-Valine  (cytoplasm)
   Evidence: PMID 17466261

77. Serpin Peptidase Inhibitor, Clade A (Alpha-1 Antiproteinase, Antitrypsin), Member 1 Protein Assembly (r1094)
   1672 H2O + 1672 ATP + 32 L-Glutamate + 24 L-Aspartate + 26 L-Alanine + 19 L-Asparagine + 3 L-Cysteine + 18 L-Glutamine + 24 Glycine + 25 L-Serine + 30 L-Threonine + 34 L-Lysine + 7 L-Arginine + 10 L-Methionine + 13 L-Histidine + 6 L-Tyrosine + 20 L-Isoleucine + 51 L-Leucine + 3 L-Tryptophan + 27 L-Phenylalanine + 19 L-Proline + 27 L-Valine -> 1254 ADP + 1254 Orthophosphate + 418 AMP + 418 Diphosphate + Antitrypsin  (cytoplasm)
   Genes: SERPINA1
   Evidence: PMID 10049700, 10574970, 11389679, 11557028, 11564694, 12824232, 12930836, 14574404, 16288981, 911815

78. Protein Degradation (r1337)
   209 H2O + 209 ATP + Antitrypsin -> 209 ADP + 209 Orthophosphate + 32 L-Glutamate + 24 L-Aspartate + 26 L-Alanine + 19 L-Asparagine + 3 L-Cysteine + 18 L-Glutamine + 24 Glycine + 25 L-Serine + 30 L-Threonine + 34 L-Lysine + 7 L-Arginine + 10 L-Methionine + 13 L-Histidine + 6 L-Tyrosine + 20 L-Isoleucine + 51 L-Leucine + 3 L-Tryptophan + 27 L-Phenylalanine + 19 L-Proline + 27 L-Valine  (cytoplasm)
   Evidence: PMID 17466261

79. Apolipoprotein B Protein Assembly (r1095)
   18244 H2O + 18244 ATP + 298 L-Glutamate + 233 L-Aspartate + 275 L-Alanine + 247 L-Asparagine + 25 L-Cysteine + 230 L-Glutamine + 207 Glycine + 392 L-Serine + 300 L-Threonine + 357 L-Lysine + 150 L-Arginine + 79 L-Methionine + 115 L-Histidine + 151 L-Tyrosine + 285 L-Isoleucine + 533 L-Leucine + 37 L-Tryptophan + 224 L-Phenylalanine + 171 L-Proline + 252 L-Valine -> 13683 ADP + 13683 Orthophosphate + 4561 AMP + 4561 Diphosphate + ApoB100  (cytoplasm)
   Genes: APOB
   Evidence: PMID 10049700, 10574970, 11389679, 11557028, 11564694, 12824232, 12930836, 14574404, 16288981, 911815

80. Protein Degradation (r1341), EC 2.3.1.85
   2280 H2O + 2280 ATP + ApoB100 -> 2280 ADP + 2280 Orthophosphate + 298 L-Glutamate + 233 L-Aspartate + 275 L-Alanine + 247 L-Asparagine + 25 L-Cysteine + 230 L-Glutamine + 207 Glycine + 392 L-Serine + 300 L-Threonine + 357 L-Lysine + 150 L-Arginine + 79 L-Methionine + 115 L-Histidine + 151 L-Tyrosine + 285 L-Isoleucine + 533 L-Leucine + 37 L-Tryptophan + 224 L-Phenylalanine + 171 L-Proline + 252 L-Valine  (cytoplasm)
   Evidence: PMID 17466261

81. NADH Dehydrogenase (Ubiquinone) 1, AlphaBeta Subcomplex, 1 Protein Assembly (r1096)
   496 H2O + 496 ATP + 5 L-Glutamate + 8 L-Aspartate + 11 L-Alanine + L-Asparagine + 2 L-Cysteine + 7 L-Glutamine + 6 Glycine + 8 L-Serine + 6 L-Threonine + 4 L-Lysine + 9 L-Arginine + 5 L-Methionine + L-Histidine + 4 L-Tyrosine + 4 L-Isoleucine + 20 L-Leucine + 3 L-Phenylalanine + 9 L-Proline + 11 L-Valine -> 372 ADP + 372 Orthophosphate + 124 AMP + 124 Diphosphate + Apo-ACP  (cytoplasm)
   Genes: NDUFAB1
   Evidence: PMID 10049700, 10574970, 11389679, 11557028, 11564694, 12824232, 12930836, 14574404, 16288981, 911815

82. Protein Degradation (r1358)
   62 H2O + 62 ATP + Apo-ACP -> 62 ADP + 62 Orthophosphate + 5 L-Glutamate + 8 L-Aspartate + 11 L-Alanine + L-Asparagine + 2 L-Cysteine + 7 L-Glutamine + 6 Glycine + 8 L-Serine + 6 L-Threonine + 4 L-Lysine + 9 L-Arginine + 5 L-Methionine + L-Histidine + 4 L-Tyrosine + 4 L-Isoleucine + 20 L-Leucine + 3 L-Phenylalanine + 9 L-Proline + 11 L-Valine  (cytoplasm)
   Evidence: PMID 17466261

83. Apo-Cib Protein Assembly (r1098)
   332 H2O + 332 ATP + 8 L-Glutamate + 4 L-Aspartate + 5 L-Alanine + L-Asparagine + 3 L-Glutamine + 3 Glycine + 9 L-Serine + 3 L-Threonine + 9 L-Lysine + 4 L-Arginine + 2 L-Methionine + 4 L-Isoleucine + 12 L-Leucine + L-Tryptophan + 4 L-Phenylalanine + 4 L-Proline + 7 L-Valine -> 249 ADP + 249 Orthophosphate + 83 AMP + 83 Diphosphate + ApoC1  (cytoplasm)
   Genes: APOC1
   Evidence: PMID 10049700, 10574970, 11389679, 11557028, 11564694, 12824232, 12930836, 14574404, 16288981, 911815